One subsystem of jmc_AM1_KO_renamed (jeremymchacon/comets_protocols), a genome-scale metabolic model of an organism or community that the file does not name: 6 reactions.
The model file names no subsystems; reactions are grouped by the subsystem or pathway that their identifiers have in BiGG, VMH, KEGG or MetaCyc, so a group may be only a fragment of its pathway.

1. O acetylhomoserine  thiol  lyase, EC 2.5.1.49
   O Acetyl L homoserine C6H11NO4 + Methanethiol CH4S → Acetate + H+ + met-L  (cytosol)

2. Methionine adenosyltransferase, EC 2.5.1.6
   ATP C10H12N5O13P3 + H2O + met-L → S-Adenosyl-L-methionine + Phosphate + Diphosphate  (cytosol)

3. Homoserine O-succinyltransferase, EC 2.3.1.46
   hom-L + Succinyl-CoA → O-Succinyl-L-homoserine + CoA  (cytosol)

4. O-succinylhomoserine lyase (L-cysteine), EC 2.5.1.48
   cys-L + O-Succinyl-L-homoserine → cysth-L + H+ + Succinate  (cytosol)

5. Cystathionine b-lyase, EC 4.4.1.8
   cysth-L + H2O → hcys-L + Ammonium + Pyruvate  (cytosol)

6. Methionine synthase, EC 2.1.1.13
   hcys-L + 5-Methyltetrahydrofolate → met-L + H+ + 5,6,7,8-Tetrahydrofolate  (cytosol)

Subsystem: Methionine Metabolism